One subsystem of output_orthofinder_from_CFT073 (PaulineGHG/aucomana), a genome-scale metabolic model of an organism or community that the file does not name: 4 reactions and 4 genes.

reaction | equation | compartment | EC | gene rule | PMID
2-isopropylmalate synthase | H2O + acetyl-CoA + 3-methyl-2-oxobutanoate -> H+ + (2S)-2-isopropylmalate + CoA | cytosol | - | SF0069 | -
3-isopropylmalate dehydratase | 2-isopropylmaleate + H2O <-> (2S)-2-isopropylmalate | cytosol | - | (SF0066) or (SF0067) | -
3-isopropylmalate dehydrogenase | (2R,3S)-3-isopropylmalate + NAD+ -> (2S)-2-isopropyl-3-oxosuccinate + NADH + H+ | cytosol | - | SF0068 | -
3-isopropylmalate dehydratase | (2R,3S)-3-isopropylmalate <-> 2-isopropylmaleate + H2O | cytosol | - | (SF0066) or (SF0067) | -

Genes: SF0069, SF0068, SF0066, SF0067

Subsystem: 3-methylbutanol biosynthesis (engineered)